One subsystem of SRR9220104.asm1 (Gibbons-Lab/2021_microbiome_course_data), a genome-scale metabolic model of an organism or community that the file does not name: 110 reactions and 110 genes.
The model file names no subsystems; reactions are grouped by the subsystem or pathway that their identifiers have in BiGG, VMH, KEGG or MetaCyc, so a group may be only a fragment of its pathway.

1. Arsenate reductase, EC 1.20.4.1
   Arsenate + 2 Reduced glutathione + 2 H+ → Arsenite + Oxidized glutathione + H2O  (cytosol)
   Genes: k141_510_94 or (k141_335_18 and k141_441_131)

2. Calcium (Ca+2) transport out via proton antiport (periplasm)
   Calcium [cytosol] + H+ [periplasm] → Calcium [periplasm] + H+ [cytosol]
   Genes: k141_440_209

3. Calcium / sodium antiporter (1:1)
   Calcium [cytosol] + Sodium [periplasm] ⇌ Calcium [periplasm] + Sodium [cytosol]
   Genes: k141_605_305

4. Coprogen(Fe(III)) reductase
   2 Coprogen + Flavin adenine dinucleotide reduced → 2 Coprogen unloaded (no Fe(III)) + Flavin adenine dinucleotide oxidized + 2 Fe2+ + 2 H+  (cytosol)

5. Coprogen unloaded secretion
   Coprogen unloaded (no Fe(III)) [cytosol] + H+ [periplasm] → Coprogen unloaded (no Fe(III)) [periplasm] + H+ [cytosol]

6. Coprogen unloaded secretion (extracellular)
   Coprogen unloaded (no Fe(III)) [periplasm] + H+ [periplasm] → Coprogen unloaded (no Fe(III)) [extracellular space] + H+ [cytosol]

7. Iron (Fe+2) transport out via proton antiport (periplasm)
   Fe2+ [cytosol] + H+ [periplasm] → Fe2+ [periplasm] + H+ [cytosol]
   Genes: k141_710_64

8. Iron (II) transport via ABC system (periplasm)
   ATP [cytosol] + Fe2+ [periplasm] + H2O [cytosol] → ADP [cytosol] + Fe2+ [cytosol] + H+ [cytosol] + Phosphate [cytosol]
   Genes: k141_335_112 or (k141_80_1 and k141_80_2)

9. Iron (II) transport in via proton symport (periplasm)
   Fe2+ [periplasm] + H+ [periplasm] → Fe2+ [cytosol] + H+ [cytosol]
   Genes: k141_441_534

10. Iron (+2) transport in via permease (no H+)
   Fe2+ [periplasm] → Fe2+ [cytosol]
   Genes: k141_605_153

11. Ferroxidase, EC 1.16.3.1
   4 Fe2+ + 4 H+ + O2 → 4 Iron (Fe3+) + 2 H2O  (periplasm)
   Genes: k141_219_4 or k141_251_270

12. Iron (III) transport via ABC system (periplasm to cytoplasm), EC 3.6.3.30
   ATP [cytosol] + Iron (Fe3+) [periplasm] + H2O [cytosol] → ADP [cytosol] + Iron (Fe3+) [cytosol] + H+ [cytosol] + Phosphate [cytosol]
   Genes: k141_442_52 or (k141_251_143 and k141_510_163) or (k141_251_218 and k141_510_163) or (k141_440_18 and k141_442_52)

13. Cuprous Oxidase (Cu+1), EC 1.16.3
   4 Cu+ + 4 H+ + O2 → 4 Copper + 2 H2O  (periplasm)
   Genes: k141_251_270

14. Copper transport in via permease (no H+)
   Copper [periplasm] → Copper [cytosol]
   Genes: k141_605_153

15. Copper (Cu+2) ABC transporter (periplasm), EC 3.6.3.4
   ATP [cytosol] + Copper [cytosol] + H2O [cytosol] → ADP [cytosol] + Copper [periplasm] + H+ [cytosol] + Phosphate [cytosol]
   Genes: k141_107_13 or k141_335_50

16. Cyanide sulfurtransferase (periplasmic), EC 2.8.1.1
   Hydrogen cyanide + Thiosulfate → H+ + Sulfite + Thiocyanate  (periplasm)
   Genes: k141_440_114 or k141_442_53

17. 23dhbsz3  Fe III import
   2-3-dihydroxybenzoylserine trimer-Fe-III [extracellular space] + H+ [periplasm] → 2-3-dihydroxybenzoylserine trimer-Fe-III [periplasm] + H+ [cytosol]
   Genes: (k141_440_176 and k141_441_320 and k141_605_124 and k141_605_125) or (k141_440_176 and k141_521_50 and k141_605_124 and k141_605_125)

18. 23dhbsz3 Fe III transport via ABC system periplasm
   ATP [cytosol] + 2-3-dihydroxybenzoylserine trimer-Fe-III [periplasm] + H2O [cytosol] → ADP [cytosol] + 2-3-dihydroxybenzoylserine trimer-Fe-III [cytosol] + H+ [cytosol] + Phosphate [cytosol]
   Genes: k141_521_55 and k141_521_56 and k141_521_57 and k141_521_59

19. Fe(III)-(2,3-dihydroxybenzoylserine)3 reductase via NADPH
   2 2-3-dihydroxybenzoylserine trimer-Fe-III + Nicotinamide adenine dinucleotide phosphate - reduced → 2 2-3-dihydroxybenzoylserine trimer + 2 Fe2+ + 3 H+ + Nicotinamide adenine dinucleotide phosphate  (cytosol)
   Genes: k141_605_181

20. 23DHBS polymer hydrolase
   2-3-dihydroxybenzoylserine trimer + H2O → 2-3-dihydroxybenzoylserine dimer + 2,3-dihydroxybenzoylserine + H+  (cytosol)
   Genes: k141_521_51

21. 23DHBS polymer hydrolase
   2-3-dihydroxybenzoylserine dimer + H2O → 2 2,3-dihydroxybenzoylserine + H+  (cytosol)
   Genes: k141_521_51

22. Fe3dhbzs3 Fe III reduction and offloading
   Flavin adenine dinucleotide reduced + 2 2-3-dihydroxybenzoylserine trimer-Fe-III → 2 2-3-dihydroxybenzoylserine trimer + Flavin adenine dinucleotide oxidized + 2 Fe2+ + 4 H+  (cytosol)
   Genes: k141_521_51

23. Fe3dhbzs3 Fe III reduction and offloading
   2 2-3-dihydroxybenzoylserine trimer-Fe-III + Reduced FMN → 2 2-3-dihydroxybenzoylserine trimer + 2 Fe2+ + FMN C17H19N4O9P + 4 H+  (cytosol)
   Genes: k141_521_51

24. Fe3dhbzs3 Fe III reduction and offloading
   2 2-3-dihydroxybenzoylserine trimer-Fe-III + Reduced riboflavin → 2 2-3-dihydroxybenzoylserine trimer + 2 Fe2+ + 4 H+ + Riboflavin C17H20N4O6  (cytosol)
   Genes: k141_521_51

25. FMNH2-dependent monooxygenase, EC 1.14.14.5
   Reduced FMN + Isethionic acid + O2 → FMN C17H19N4O9P + Glycolaldehyde + H2O + H+ + Sulfite  (cytosol)
   Genes: k141_441_245

26. FMNH2-dependent monooxygenase (methanesulfonate), EC 1.14.14.34, 1.14.14.5
   Reduced FMN + Methanesulfonate + O2 → Formaldehyde + FMN C17H19N4O9P + H2O + H+ + Sulfite  (cytosol)
   Genes: k141_441_245

27. FMNH2-dependent monooxygenase (ethanesulfonate)
   Ethanesulfonate + Reduced FMN + O2 → Acetaldehyde + FMN C17H19N4O9P + H2O + H+ + Sulfite  (cytosol)
   Genes: k141_441_245

28. FMNH2-dependent monooxygenase (butanesulfonate), EC 1.14.14.5
   Butanesulfonate + Reduced FMN + O2 → Butanal + FMN C17H19N4O9P + H2O + H+ + Sulfite  (cytosol)
   Genes: k141_441_245

29. FMNH2-dependent monooxygenase (sulfoacetate)
   Reduced FMN + O2 + Sulfoacetate → FMN C17H19N4O9P + Glyoxylate + H2O + H+ + Sulfite  (cytosol)
   Genes: k141_441_245

30. Ferric-dicitrate reductase via nadph
   2 Fe(III)dicitrate + Nicotinamide adenine dinucleotide phosphate - reduced → 4 Citrate + 2 Fe2+ + H+ + Nicotinamide adenine dinucleotide phosphate  (cytosol)
   Genes: k141_605_181

31. Iron transport from ferric-dicitrate via ABC system (periplasm)
   ATP [cytosol] + Fe(III)dicitrate [periplasm] + H2O [cytosol] → ADP [cytosol] + 2 Citrate [cytosol] + Iron (Fe3+) [cytosol] + H+ [cytosol] + Phosphate [cytosol]
   Genes: k141_251_298 or (k141_251_143 and k141_442_7) or (k141_251_298 and k141_251_299 and k141_251_300) or (k141_442_7 and k141_521_55 and k141_521_57)

32. Ferric 2,3-dihydroxybenzoylserine transport via ABC system (periplasm)
   ATP [cytosol] + Ferric 2,3-dihydroxybenzoylserine [periplasm] + H2O [cytosol] → ADP [cytosol] + Ferric 2,3-dihydroxybenzoylserine [cytosol] + H+ [cytosol] + Phosphate [cytosol]
   Genes: k141_521_55 and k141_521_56 and k141_521_57 and k141_521_59

33. Release of Fe(III) from ferric 2,3-dihydroxybenzoylserine
   Ferric 2,3-dihydroxybenzoylserine → 2,3-dihydroxybenzoylserine + Iron (Fe3+)  (cytosol)

34. Ferric-dicitrate transport via ABC system (periplasm)
   ATP [cytosol] + Fe(III)hydroxamate [periplasm] + H2O [cytosol] → ADP [cytosol] + Fe(III)hydroxamate [cytosol] + H+ [cytosol] + Phosphate [cytosol]
   Genes: k141_251_298 and k141_251_299 and k141_251_300

35. Fe(III)hydroxamate reductase
   Flavin adenine dinucleotide reduced + 2 Fe(III)hydroxamate → Flavin adenine dinucleotide oxidized + 2 Fe2+ + 2 Fe(III)hydoxamate, unloaded + 2 H+  (cytosol)

36. Fe(III)hydroxamate unloaded secretion
   Fe(III)hydoxamate, unloaded [cytosol] + H+ [periplasm] → Fe(III)hydoxamate, unloaded [periplasm] + H+ [cytosol]

37. Fe(III)hydroxamate unloaded secretion (extracellular)
   Fe(III)hydoxamate, unloaded [periplasm] + H+ [periplasm] → Fe(III)hydoxamate, unloaded [extracellular space] + H+ [cytosol]

38. Fe-enterobactin transport via ABC system (periplasm), EC 3.6.3.34
   ATP [cytosol] + Fe-enterobactin [periplasm] + H2O [cytosol] → ADP [cytosol] + Fe-enterobactin [cytosol] + H+ [cytosol] + Phosphate [cytosol]
   Genes: k141_521_55 and k141_521_56 and k141_521_57 and k141_521_59

39. Enterochelin Esterase (Fe containing)
   Fe-enterobactin + 3 H2O → 3 2,3-dihydroxybenzoylserine + Iron (Fe3+) + 2 H+  (cytosol)
   Genes: k141_521_51

40. Enterochelin Esterase (Fe containing)
   Fe-enterobactin + H2O + H+ → 2-3-dihydroxybenzoylserine trimer-Fe-III  (cytosol)
   Genes: k141_521_51

41. Fe-enterobactin reduction (Fe(III)-unloading)
   Flavin adenine dinucleotide reduced + 2 Fe-enterobactin → 2 Enterochelin + Flavin adenine dinucleotide oxidized + 2 Fe2+ + 2 H+  (cytosol)
   Genes: k141_521_51

42. Enterochelin Esterase, EC 3.1.1
   Enterochelin + 3 H2O → 3 2,3-dihydroxybenzoylserine + 2 H+  (cytosol)
   Genes: k141_521_51

43. Enterobactin hydrolase
   Enterochelin + H2O → 2-3-dihydroxybenzoylserine trimer  (cytosol)
   Genes: k141_521_51

44. Fe-enterobactin reduction (Fe(III)-unloading)
   2 Fe-enterobactin + Reduced FMN → 2 Enterochelin + 2 Fe2+ + FMN C17H19N4O9P + 2 H+  (cytosol)
   Genes: k141_521_51

45. Fe-enterobactin reduction (Fe(III)-unloading)
   2 Fe-enterobactin + Reduced riboflavin → 2 Enterochelin + 2 Fe2+ + 2 H+ + Riboflavin C17H20N4O6  (cytosol)
   Genes: k141_521_51

46. Fe-enterobactin reduction via nadph
   2 Fe-enterobactin + Nicotinamide adenine dinucleotide phosphate - reduced → 2 Enterochelin + 2 Fe2+ + H+ + Nicotinamide adenine dinucleotide phosphate  (cytosol)
   Genes: k141_605_181

47. Enterochelin transport (secretion periplasm)
   Enterochelin [periplasm] + H+ [periplasm] → Enterochelin [extracellular space] + H+ [cytosol]
   Genes: k141_605_149

48. Ferroxamine transport via ABC system (periplasm)
   ATP [cytosol] + Generic ferrioxamine-Fe-III [periplasm] + H2O [cytosol] → ADP [cytosol] + Generic ferrioxamine-Fe-III [cytosol] + H+ [cytosol] + Phosphate [cytosol]
   Genes: k141_251_298 or (k141_251_143 and k141_442_7) or (k141_251_298 and k141_251_299 and k141_251_300)

49. Ferroxamine reductase
   Flavin adenine dinucleotide reduced + 2 Generic ferrioxamine-Fe-III → Flavin adenine dinucleotide oxidized + 2 Fe2+ + 2 Ferroxamine minus Fe(3) + 2 H+  (cytosol)
   Genes: k141_251_120 or k141_464_7

50. Ferroxamine (minus Fe3) secretion (to periplasm)
   Ferroxamine minus Fe(3) [cytosol] + H+ [periplasm] → Ferroxamine minus Fe(3) [periplasm] + H+ [cytosol]

51. Ferroxamine (minus Fe3) secretion (to extracellular)
   Ferroxamine minus Fe(3) [periplasm] + H+ [periplasm] → Ferroxamine minus Fe(3) [extracellular space] + H+ [cytosol]

52. Ferroxamine reductase
   2 Generic ferrioxamine-Fe-III + Reduced FMN → 2 Fe2+ + 2 Ferroxamine minus Fe(3) + FMN C17H19N4O9P + 2 H+  (cytosol)
   Genes: k141_251_120 or k141_464_7

53. Ferroxamine reductase
   2 Generic ferrioxamine-Fe-III + Reduced riboflavin → 2 Fe2+ + 2 Ferroxamine minus Fe(3) + 2 H+ + Riboflavin C17H20N4O6  (cytosol)
   Genes: k141_251_120 or k141_464_7

54. Mercury (Hg+2) ABC transporter (periplasm)
   ATP [cytosol] + H2O [cytosol] + Mercury charged 2 [cytosol] → ADP [cytosol] + H+ [cytosol] + Mercury charged 2 [periplasm] + Phosphate [cytosol]
   Genes: k141_335_50

55. Mercury (Hg+2) transport out via proton antiport (periplasm)
   H+ [periplasm] + Mercury charged 2 [cytosol] → H+ [cytosol] + Mercury charged 2 [periplasm]
   Genes: k141_710_64

56. Magnesium (+2) transport in via diffusion
   Magnesium [periplasm] → Magnesium [cytosol]
   Genes: k141_440_80 or k141_464_35

57. Magnesium (Mg+2) ABC transporter (ubtake, periplasm), EC 3.6.3.2
   ATP [cytosol] + H2O [cytosol] + Magnesium [periplasm] → ADP [cytosol] + H+ [cytosol] + Magnesium [cytosol] + Phosphate [cytosol]
   Genes: k141_335_12 or k141_751_42

58. Molybdate transport via ABC system (periplasm), EC 3.6.3.29
   ATP [cytosol] + H2O [cytosol] + Molybdate [periplasm] → ADP [cytosol] + H+ [cytosol] + Molybdate [cytosol] + Phosphate [cytosol]
   Genes: k141_442_611 or (k141_442_610 and k141_442_611) or (k141_442_610 and k141_442_611 and k141_442_612) or (k141_510_161 and k141_510_162 and k141_510_163) or (k141_510_160 and k141_510_161 and k141_510_162 and k141_510_163) or (k141_510_161 and k141_510_162 and k141_510_163 and k141_710_67)

59. Nitrious oxide transport (diffusion)
   Nitrous oxide [periplasm] ⇌ Nitrous oxide [cytosol]
   Genes: none (spontaneous)

60. Sodium proton antiporter (H:NA is 1.5) (periplasm)
   3 H+ [periplasm] + 2 Sodium [cytosol] → 3 H+ [cytosol] + 2 Sodium [periplasm]
   Genes: k141_441_32

61. Sodium proton antiporter (H:NA is 2) (periplasm)
   2 H+ [periplasm] + Sodium [cytosol] → 2 H+ [cytosol] + Sodium [periplasm]
   Genes: k141_251_169

62. Sodium transport out via proton antiport (cytoplasm to periplasm)
   H+ [periplasm] + Sodium [cytosol] → H+ [cytosol] + Sodium [periplasm]
   Genes: k141_107_20 or k141_335_172 or k141_440_209 or k141_441_26 or k141_442_530

63. Ammonia reversible transport (periplasm)
   Ammonium [periplasm] ⇌ Ammonium [cytosol]
   Genes: k141_107_46 (can also be spontaneous)

64. NO transport (diffusion)
   Nitric oxide [periplasm] ⇌ Nitric oxide [cytosol]
   Genes: none (spontaneous)

65. O2 transport via diffusion (periplasm)
   O2 [periplasm] ⇌ O2 [cytosol]
   Genes: none (spontaneous)

66. Phosphate reversible transport via symport (periplasm)
   H+ [periplasm] + Phosphate [periplasm] → H+ [cytosol] + Phosphate [cytosol]
   Genes: k141_335_29 or k141_605_108

67. Phosphate export via facillated diffusion (periplasm)
   Phosphate [cytosol] → Phosphate [periplasm]
   Genes: k141_751_314

68. Phosphate transport via ABC system (uptake, periplasm), EC 3.6.3.27
   ATP [cytosol] + H2O [cytosol] + Phosphate [periplasm] → ADP [cytosol] + H+ [cytosol] + 2 Phosphate [cytosol]
   Genes: (k141_374_169 and k141_374_170 and k141_374_171) or (k141_374_169 and k141_374_170 and k141_374_171 and k141_374_172) or (k141_335_92 and k141_374_169 and k141_374_170 and k141_374_171 and k141_374_172)

69. Salmochelin s2 Fe III import
   H+ [periplasm] + Salmochelin-S2-Fe-III [extracellular space] → H+ [cytosol] + Salmochelin-S2-Fe-III [periplasm]
   Genes: k141_521_50

70. Salmochelin s2 Fe III transport via ABC system periplasm
   ATP [cytosol] + H2O [cytosol] + Salmochelin-S2-Fe-III [periplasm] → ADP [cytosol] + H+ [cytosol] + Phosphate [cytosol] + Salmochelin-S2-Fe-III [cytosol]
   Genes: k141_521_55 and k141_521_56 and k141_521_57 and k141_521_59

71. Salmochelin s2 Fe III reduction and offloading
   Flavin adenine dinucleotide reduced + 2 Salmochelin-S2-Fe-III → Flavin adenine dinucleotide oxidized + 2 Fe2+ + 4 H+ + 2 Salmochelin-S2  (cytosol)

72. Salmochelin s2 hydrolase
   H2O + Salmochelin-S2 → Salmochelin-S1 + Salmochelin-SX  (cytosol)

73. Salmochelin s1 hydrolase
   H2O + Salmochelin-S1 → 2,3-dihydroxybenzoylserine + Salmochelin-SX + H+  (cytosol)

74. Salmochelin S4 Fe III transport via ABC system periplasm
   ATP [cytosol] + H2O [cytosol] + Salmochelin-S4-Fe-III [periplasm] → ADP [cytosol] + H+ [cytosol] + Phosphate [cytosol] + Salmochelin-S4-Fe-III [cytosol]
   Genes: k141_521_55 and k141_521_56 and k141_521_57 and k141_521_59

75. Salmochelin S4 Fe III reduction Fe III unloading
   Flavin adenine dinucleotide reduced + 2 Salmochelin-S4-Fe-III → Flavin adenine dinucleotide oxidized + 2 Fe2+ + 4 H+ + 2 Salmochelin-S4  (cytosol)

76. Salmochelin S4 transport secretion periplasm
   H+ [periplasm] + Salmochelin-S4 [periplasm] → H+ [cytosol] + Salmochelin-S4 [extracellular space]

77. Selenite transport via diffusion, cytosol
   Selenite [extracellular space] ⇌ Selenite [cytosol]

78. Selenatenate transport via ABC system (periplasm)
   ATP [cytosol] + H2O [cytosol] + Selenate [periplasm] → ADP [cytosol] + H+ [cytosol] + Phosphate [cytosol] + Selenate [cytosol]
   Genes: (k141_107_126 and k141_107_127 and k141_107_128) or (k141_441_244 and k141_441_246 and k141_441_247) or (k141_510_161 and k141_510_163 and k141_710_67) or (k141_510_160 and k141_510_161 and k141_510_162 and k141_510_163) or (k141_510_161 and k141_510_162 and k141_510_163 and k141_710_67)

79. Selenate reductase
   Menaquinol 8 + Selenate → H2O + Menaquinone 8 + Selenite  (cytosol)
   Genes: k141_536_18 or (k141_31_119 and k141_31_120) or (k141_31_119 and k141_31_120 and k141_31_121 and k141_31_122)

80. Selenate transport via proton symport (periplasm)
   2 H+ [periplasm] + Selenate [periplasm] → 2 H+ [cytosol] + Selenate [cytosol]
   Genes: k141_510_160 and k141_510_161 and k141_510_162 and k141_510_163

81. Selenite ABC transporter (periplasm)
   ATP [cytosol] + H2O [cytosol] + Selenite [periplasm] → ADP [cytosol] + H+ [cytosol] + Phosphate [cytosol] + Selenite [cytosol]
   Genes: (k141_510_160 and k141_510_161 and k141_510_162 and k141_510_163) or (k141_510_161 and k141_510_162 and k141_510_163 and k141_710_67)

82. Selenite transport via proton symport (periplasm)
   H+ [periplasm] + Selenite [periplasm] → H+ [cytosol] + Selenite [cytosol]
   Genes: k141_510_160 and k141_510_161 and k141_510_162 and k141_510_163

83. Sulfate transport in via proton symport (periplasm to cytoplasm)
   H+ [periplasm] + Sulfate [periplasm] → H+ [cytosol] + Sulfate [cytosol]
   Genes: k141_441_11 or k141_510_171

84. Sulfate transport via ABC system (periplasm), EC 3.6.3.25
   ATP [cytosol] + H2O [cytosol] + Sulfate [periplasm] → ADP [cytosol] + H+ [cytosol] + Phosphate [cytosol] + Sulfate [cytosol]
   Genes: (k141_442_610 and k141_442_611 and k141_442_612) or (k141_510_161 and k141_510_162 and k141_510_163) or (k141_510_160 and k141_510_161 and k141_510_162 and k141_510_163) or (k141_510_161 and k141_510_162 and k141_510_163 and k141_710_67)

85. Thiosulfate transport via ABC system (periplasm), EC 3.6.3.25
   ATP [cytosol] + H2O [cytosol] + Thiosulfate [periplasm] → ADP [cytosol] + H+ [cytosol] + Phosphate [cytosol] + Thiosulfate [cytosol]
   Genes: (k141_510_161 and k141_510_162 and k141_510_163) or (k141_510_160 and k141_510_161 and k141_510_162 and k141_510_163) or (k141_510_161 and k141_510_162 and k141_510_163 and k141_710_67)

86. Cadmium (Cd+2) ABC transporter (periplasm), EC 3.6.3.3, 3.6.3.46
   ATP [cytosol] + Cadmium [cytosol] + H2O [cytosol] → ADP [cytosol] + Cadmium [periplasm] + H+ [cytosol] + Phosphate [cytosol]
   Genes: k141_335_50

87. Cadmium (+2) transport in via permease (no H+)
   Cadmium [periplasm] → Cadmium [cytosol]
   Genes: k141_605_153

88. Cadmium (Cd+2) transport out via proton antiport (periplasm)
   Cadmium [cytosol] + H+ [periplasm] → Cadmium [periplasm] + H+ [cytosol]
   Genes: k141_442_623 or k141_710_64

89. Chloride transport out via proton antiport (2:1) (periplasm)
   2 Chloride [cytosol] + H+ [periplasm] → 2 Chloride [periplasm] + H+ [cytosol]
   Genes: k141_251_302 or k141_31_117

90. Chloride ion transport in via diffusion (periplasm)
   Chloride [periplasm] → Chloride [cytosol]
   Genes: k141_31_117

91. Cobalt (Co+2) ABC transporter (periplasm)
   ATP [cytosol] + Co2+ [cytosol] + H2O [cytosol] → ADP [cytosol] + Co2+ [periplasm] + H+ [cytosol] + Phosphate [cytosol]
   Genes: k141_335_50 or (k141_31_26 and k141_441_231)

92. Cobalt transport in via permease (no H+)
   Co2+ [periplasm] → Co2+ [cytosol]
   Genes: k141_440_80 or k141_464_35 or k141_605_153

93. Cobalt (Co+2) transport out via proton antiport (periplasm)
   Co2+ [cytosol] + H+ [periplasm] → Co2+ [periplasm] + H+ [cytosol]
   Genes: k141_442_623 or k141_710_64

94. Cobalt II transport via ABC system periplasm I
   ATP [cytosol] + Co2+ [periplasm] + H2O [cytosol] → ADP [cytosol] + Co2+ [cytosol] + H+ [cytosol] + Phosphate [cytosol]
   Genes: k141_335_35 or k141_441_364 or (k141_31_26 and k141_441_231)

95. Potassium ABC transporter (periplasm), EC 3.6.3.10, 3.6.3.12
   ATP [cytosol] + H2O [cytosol] + Potassium [periplasm] → ADP [cytosol] + H+ [cytosol] + Potassium [cytosol] + Phosphate [cytosol]
   Genes: (k141_521_151 and k141_521_152 and k141_521_153) or (k141_521_150 and k141_521_151 and k141_521_152 and k141_521_153)

96. Potassium transport out via proton antiport (periplasm)
   H+ [periplasm] + Potassium [cytosol] → H+ [cytosol] + Potassium [periplasm]
   Genes: k141_107_20 or k141_251_199 or k141_335_172 or k141_440_209 or k141_441_26 or k141_441_434 or k141_442_530

97. Potassium transport in via proton symport (periplasm)
   H+ [periplasm] + Potassium [periplasm] → H+ [cytosol] + Potassium [cytosol]
   Genes: k141_219_51 or k141_374_195 or k141_440_178 or (k141_219_51 and k141_440_131) or (k141_219_51 and k141_464_2) or (k141_219_51 and k141_440_131 and k141_464_2)

98. Manganese (Mn+2) transport out via proton antiport (periplasm)
   H+ [periplasm] + Manganese [cytosol] → H+ [cytosol] + Manganese [periplasm]
   Genes: k141_442_623 or k141_710_64

99. Manganese transport in via permease (no H+)
   Manganese [periplasm] → Manganese [cytosol]
   Genes: k141_605_153

100. Manganese Mn2 transport via ABC system periplasm, EC 3.6.3.35
   ATP [cytosol] + H2O [cytosol] + Manganese [periplasm] → ADP [cytosol] + H+ [cytosol] + Manganese [cytosol] + Phosphate [cytosol]
   Genes: k141_442_171 or (k141_442_171 and k141_442_172) or (k141_80_1 and k141_80_2)

101. Nickle (Ni+2) ABC transporter (periplasm), EC 3.6.3.24
   ATP [cytosol] + H2O [cytosol] + Nickel [cytosol] → ADP [cytosol] + H+ [cytosol] + Nickel [periplasm] + Phosphate [cytosol]
   Genes: k141_335_39 or k141_335_40 or k141_335_50

102. Nickel (+2) transport in via permease (no H+)
   Nickel [periplasm] → Nickel [cytosol]
   Genes: k141_440_80 or k141_464_35

103. Nickle (Ni+2) transport out via proton antiport (periplasm)
   H+ [periplasm] + Nickel [cytosol] → H+ [cytosol] + Nickel [periplasm]
   Genes: k141_442_623 or k141_710_64

104. Nickel transport via ABC system (uptake, periplasm), EC 3.6.3.24
   ATP [cytosol] + H2O [cytosol] + Nickel [periplasm] → ADP [cytosol] + H+ [cytosol] + Nickel [cytosol] + Phosphate [cytosol]
   Genes: k141_335_43 or k141_751_42 or (k141_31_26 and k141_441_231) or (k141_335_39 and k141_335_40 and k141_335_41 and k141_335_42 and k141_335_43)

105. Nitrite transport in via proton symport, reversible (periplasm)
   H+ [periplasm] + Nitrite [periplasm] → H+ [cytosol] + Nitrite [cytosol]
   Genes: k141_106_25 or k141_335_155 or k141_440_201 or k141_441_503

106. Nitrate transport in via nitrite antiport (periplasm)
   Nitrite [cytosol] + Nitrate [periplasm] → Nitrite [periplasm] + Nitrate [cytosol]
   Genes: k141_106_25 or k141_440_201

107. Zinc (Zn+2) ABC transporter, efflux (periplasm), EC 3.6.3.5
   ATP [cytosol] + H2O [cytosol] + Zinc [cytosol] → ADP [cytosol] + H+ [cytosol] + Phosphate [cytosol] + Zinc [periplasm]
   Genes: k141_335_50

108. Zinc transport in via permease (no H+)
   Zinc [periplasm] → Zinc [cytosol]
   Genes: k141_605_153

109. Zinc (Zn+2) transport out via proton antiport (periplasm)
   H+ [periplasm] + Zinc [cytosol] → H+ [cytosol] + Zinc [periplasm]
   Genes: k141_442_623 or k141_710_64

110. Zinc (Zn+2) transport via ABC system (periplasm), EC 3.6.3.5
   ATP [cytosol] + H2O [cytosol] + Zinc [periplasm] → ADP [cytosol] + H+ [cytosol] + Phosphate [cytosol] + Zinc [cytosol]
   Genes: k141_442_171 or (k141_442_170 and k141_442_172) or (k141_442_171 and k141_442_172) or (k141_442_170 and k141_442_171 and k141_442_172)

Genes: k141_510_94, k141_335_18, k141_441_131, k141_440_209, k141_605_305, k141_335_50, k141_442_623, k141_710_64, k141_605_153, k141_251_302, k141_31_117, k141_31_26, k141_441_231, k141_440_80, k141_464_35, k141_251_270, k141_107_13, k141_440_114, k141_442_53, k141_335_35, k141_441_364, k141_521_55, k141_521_56, k141_521_57, k141_521_59, k141_440_176, k141_441_320, k141_605_124, k141_605_125, k141_521_50, k141_521_51, k141_441_245, k141_335_112, k141_80_1, k141_80_2, k141_441_534, k141_605_181, k141_251_298, k141_251_143, k141_442_7, k141_251_299, k141_251_300, k141_442_52, k141_510_163, k141_251_218, k141_440_18, k141_605_149, k141_251_120, k141_464_7, k141_219_4, k141_521_151, k141_521_152, k141_521_153, k141_521_150, k141_219_51, k141_374_195, k141_440_178, k141_440_131, k141_464_2, k141_107_20, k141_251_199, k141_335_172, k141_441_26, k141_441_434, k141_442_530, k141_335_12, k141_751_42, k141_442_171, k141_442_172, k141_442_611, k141_442_610, k141_442_612, k141_510_161, k141_510_162, k141_510_160, k141_710_67, k141_441_32, k141_251_169, k141_107_46, k141_335_39, k141_335_40, k141_335_43, k141_335_41, k141_335_42, k141_106_25, k141_335_155, k141_440_201, k141_441_503, k141_335_29, k141_605_108, k141_751_314, k141_374_169, k141_374_170, k141_374_171, k141_374_172, k141_335_92, k141_536_18, k141_31_119, k141_31_120, k141_31_121, k141_31_122, k141_107_126, k141_107_127, k141_107_128, k141_441_244, k141_441_246, k141_441_247, k141_441_11, k141_510_171, k141_442_170

Subsystem: Inorganic Ion Transport and Metabolism